# Cytoskeleton in muscle cells - Micromonospora sp. L5
KEGG pathway mil04820
Organism: Micromonospora sp. L5 (Prokaryotes > Bacteria > Actinomycetota > Micromonospora)
Derived from the reference map by orthology, which does not show that the pathway is active here.
Class: Cellular Processes > Cell motility

## Genes
  ML5_0128: hypothetical protein [K19720]
  ML5_4579: hypothetical protein [K19720]
  ML5_1134: enolase [K01689; EC 4.2.1.11]
